Glycine and Serine Metabolism in Campylobacter hominis ATCC BAA 381
Subsystem of EMBL GEMs Campylobacter hominis ATCC BAA 381, a genome-scale metabolic model of Campylobacter hominis ATCC BAA 381. It holds 9 reactions and 7 genes.
The model file names no subsystems; reactions are grouped by the subsystem or pathway that their identifiers have in BiGG, VMH, KEGG or MetaCyc, so a group may be only a fragment of its pathway.

1. Alanine glyoxylate aminotransferase  irreversible, EC 2.6.1.44
   L-Alanine + Glyoxylate <=> Glycine + Pyruvate  (cytosol)

2. Glycine hydroxymethyltransferase, reversible, EC 2.1.2.1
   L-Serine + 5,6,7,8-Tetrahydrofolate <=> Glycine + H2O + 5,10-Methylenetetrahydrofolate  (cytosol)
   Genes: WP_012109476.1

3. Glycine C-acetyltransferase, EC 2.3.1.37
   Acetyl-CoA + Glycine <=> L-2-Amino-3-oxobutanoate + CoA  (cytosol)

4. D-serine dehydrogenase
   NADP+ + D-Serine <=> 2-Aminomalonate semialdehyde + H+ + NADPH  (cytosol)
   Genes: WP_012109228.1

5. L-serine dehydrogenase, EC 1.1.1.276
   NADP+ + L-Serine <=> 2-Aminomalonate semialdehyde + H+ + NADPH  (cytosol)
   Genes: WP_012109228.1

6. Phosphoglycerate dehydrogenase, EC 1.1.1.95
   3-Phospho-D-glycerate + NAD+ => 3-Phosphohydroxypyruvate + H+ + NADH  (cytosol)
   Genes: WP_011991514.1 and WP_012108353.1

7. Phosphoserine transaminase, EC 2.6.1.52
   3-Phosphohydroxypyruvate + L-Glutamate => 2-Oxoglutarate + O-Phospho-L-serine  (cytosol)
   Genes: WP_012109144.1

8. Phosphoserine phosphatase (L-serine), EC 3.1.3.3
   H2O + O-Phospho-L-serine => Phosphate + L-Serine  (cytosol)
   Genes: WP_012109159.1

9. L-serine deaminase, EC 4.3.1.19
   L-Serine => Ammonium + Pyruvate  (cytosol)
   Genes: WP_012109225.1